Ubiquinone and other terpenoid-quinone biosynthesis in Yersinia pestis (strain Z176003)
Subsystem of Path2Models BMID000000141048, a genome-scale metabolic model of Yersinia pestis (strain Z176003). It holds 28 reactions and 19 genes.
The model assigns no subsystems; reactions are grouped by the KEGG pathway of their KEGG reaction, so a group may be only a fragment of its pathway. Arrows are two-way because the pipeline did not curate directions.

1. 4-(2-carboxyphenyl)-4-oxobutanoyl-CoA dehydratase (cyclizing) (MNXR32993_i), EC 4.1.3.36
   H2O + 1,4-dihydroxy-2-naphthoyl-CoA(4-) ⇌ H(+) + 4-(2'-carboxyphenyl)-4-oxobutyryl-CoA  (intracellular)
   Genes: YPZ3_2231
   KEGG R07263

2. O-Succinylbenzoate:CoA ligase (AMP-forming) (MNXR33936_i), EC 6.2.1.26
   diphosphate(3-) + AMP + 4-(2'-carboxyphenyl)-4-oxobutyryl-CoA ⇌ CoA + 2-succinatobenzoate + ATP  (intracellular)
   Genes: YPZ3_2229
   KEGG R04030

3. (1R,6R)-6-hydroxy-2-succinylcyclohexa-2,4-diene-1-carboxylate hydrolyase (2-succinylbenzoate-forming) (MNXR4945_i), EC 4.2.1.113
   2-succinatobenzoate + H2O ⇌ (1R,6R)-2-(3-carboxylatopropanoyl)-6-hydroxycyclohexa-2,4-diene-1-carboxylate  (intracellular)
   Genes: YPZ3_2230
   KEGG R04031

4. 2-succinyl-6-hydroxy-2,4-cyclohexadiene-1-carboxylate synthase (MNXR57288_i), EC 4.2.99.20
   (1R,6R)-2-(3-carboxylatopropanoyl)-6-hydroxycyclohexa-2,4-diene-1-carboxylate + pyruvate ⇌ 2-succinyl-5-enolpyruvyl-6-hydroxy-3-cyclohexene-1-carboxylate  (intracellular)
   Genes: YPZ3_2232
   KEGG R08166

5. 2-succinyl-5-enolpyruvyl-6-hydroxy-3-cyclohexene-1-carboxylate synthase (MNXR57284_i), EC 2.2.1.9
   H(+) + 2-oxoglutarate + isochorismate(2-) ⇌ CO(2) + 2-succinyl-5-enolpyruvyl-6-hydroxy-3-cyclohexene-1-carboxylate  (intracellular)
   Genes: YPZ3_2233
   KEGG R08165

6. 4-hydroxy-3-polyprenylbenzoate carboxy-lyase (MNXR59754_i), EC 4.1.1.-
   H(+) + 4-Hydroxy-3-polyprenylbenzoate ⇌ CO(2) + 2-Polyprenylphenol  (intracellular)
   Genes: YPZ3_2532 or YPZ3_3327
   KEGG R04985

7. 2-polyprenylphenol,NADPH:oxygen oxidoreductase (6-hydroxylating) (MNXR18370_i)
   H2O + NADP(+) + 2-Polyprenyl-6-hydroxyphenol ⇌ H(+) + dioxygen + 2-Polyprenylphenol + NADPH  (intracellular)
   Genes: YPZ3_3336
   KEGG R08768

8. R04987 (MNXR15867_i), EC 1.14.13.-
   3-(all-trans-octaprenyl)benzene-1,2-diol + H2O + NADP(+) ⇌ H(+) + 2-octaprenylphenol + dioxygen + NADPH  (intracellular)
   Genes: YPZ3_3336
   KEGG R04987

9. 3-octaprenyl-4-hydroxybenzoate carboxy-lyase (MNXR3978_i), EC 4.1.1.-
   H(+) + 4-hydroxy-3-octaprenylbenzoate ⇌ CO(2) + 2-octaprenylphenol  (intracellular)
   Genes: YPZ3_2532 or YPZ3_3327
   KEGG R04986

10. all-trans-polyprenyl diphosphate:1,4-dihydroxy-2-naphthoate polyprenyltransferase (MNXR59899_i), EC 2.5.1.74
   1,4-dihydroxy-2-naphthoate + all-trans-Octaprenyl diphosphate ⇌ diphosphate(3-) + CO(2) + 2-Demethylmenaquinone  (intracellular)
   Genes: YPZ3_0090
   KEGG R05617

11. S-adenosyl-L-methione:demethylmenaquinone methyltransferase (MNXR59755_i), EC 2.1.1.163
   H(+) + S-adenosyl-L-homocysteine + Menaquinone ⇌ S-adenosyl-L-methionine + 2-Demethylmenaquinone  (intracellular)
   Genes: YPZ3_3338
   KEGG R04993

12. S-adenosyl-L-methionine:3-polyprenylcatechol 1-O-methyltransferase (MNXR18371_i), EC 2.1.1.222
   H(+) + S-adenosyl-L-homocysteine + 2-Polyprenyl-6-methoxyphenol ⇌ S-adenosyl-L-methionine + 2-Polyprenyl-6-hydroxyphenol  (intracellular)
   Genes: YPZ3_1119
   KEGG R08769

13. S-adenosyl-L-methionine:3-(all-trans-octaprenyl)benzene-1,2-diol 2-O-methyltransferase (MNXR3953_i), EC 2.1.1.222, 2.1.1.64
   H(+) + 2-methoxy-6-(all-trans-octaprenyl)phenol + S-adenosyl-L-homocysteine ⇌ S-adenosyl-L-methionine + 3-(all-trans-octaprenyl)benzene-1,2-diol  (intracellular)
   Genes: YPZ3_1119
   KEGG R04988

14. R08781 (MNXR60921_i), EC 2.1.1.114, 2.1.1.64
   S-adenosyl-L-homocysteine + Ubiquinone ⇌ S-adenosyl-L-methionine + 2-Polyprenyl-3-methyl-5-hydroxy-6-methoxy-1,4-benzoquinone  (intracellular)
   Genes: YPZ3_1119
   KEGG R08781

15. R08775 (MNXR60918_i), EC 1.14.13.-
   H2O + NADP(+) + 2-Polyprenyl-3-methyl-5-hydroxy-6-methoxy-1,4-benzoquinone ⇌ H(+) + dioxygen + NADPH + 2-Polyprenyl-3-methyl-6-methoxy-1,4-benzoquinone  (intracellular)
   Genes: YPZ3_2315
   KEGG R08775

16. R08774 (MNXR60917_i), EC 2.1.1.201
   S-adenosyl-L-homocysteine + 2-Polyprenyl-3-methyl-6-methoxy-1,4-benzoquinone ⇌ S-adenosyl-L-methionine + 2-Polyprenyl-6-methoxy-1,4-benzoquinone  (intracellular)
   Genes: YPZ3_3338
   KEGG R08774

17. R08773 (MNXR18374_i), EC 1.14.13.-
   H2O + 2-Polyprenyl-6-methoxy-1,4-benzoquinone ⇌ dioxygen + 2-Polyprenyl-6-methoxyphenol  (intracellular)
   Genes: YPZ3_0815
   KEGG R08773

18. R04989 (MNXR36135_i), EC 1.14.13.-
   2-methoxy-6-(all-trans-octaprenyl)phenol + dioxygen + NADPH ⇌ 6-methoxy-2-octaprenyl-1,4-benzoquinone + H2O + NADP(+)  (intracellular)
   Genes: YPZ3_0815
   KEGG R04989

19. methyltransferase (MNXR56039_i), EC 2.1.1.163, 2.1.1.201
   H(+) + S-adenosyl-L-homocysteine + 2-Octaprenyl-3-methyl-6-methoxy-1,4-benzoquinone ⇌ S-adenosyl-L-methionine + 6-methoxy-2-octaprenyl-1,4-benzoquinone  (intracellular)
   Genes: YPZ3_3338
   KEGG R04990

20. R05614 (MNXR59897_i), EC 2.1.1.64
   H(+) + S-adenosyl-L-homocysteine + Ubiquinone-8 ⇌ S-adenosyl-L-methionine + 5-hydroxy-6-methoxy-3-methyl-2-octaprenyl-1,4-benzoquinone  (intracellular)
   Genes: YPZ3_1119
   KEGG R05614

21. 2-Octaprenyl-3-methyl-6-methoxy-1,4-benzoquinone ,NADPH2:oxygen oxidoreductase (MNXR60025_i), EC 1.14.13.-
   H2O + NADP(+) + 5-hydroxy-6-methoxy-3-methyl-2-octaprenyl-1,4-benzoquinone ⇌ H(+) + dioxygen + NADPH + 2-Octaprenyl-3-methyl-6-methoxy-1,4-benzoquinone  (intracellular)
   Genes: YPZ3_2315
   KEGG R06146

22. R06859 (MNXR60302_i), EC 2.1.1.163
   H(+) + Phylloquinone + S-adenosyl-L-homocysteine ⇌ S-adenosyl-L-methionine + demethylphylloquinone  (intracellular)
   Genes: YPZ3_3338
   KEGG R06859

23. R06858 (MNXR60301_i), EC 2.5.1.-
   1,4-dihydroxy-2-naphthoate + Phytyl diphosphate ⇌ diphosphate(3-) + CO(2) + demethylphylloquinone  (intracellular)
   Genes: YPZ3_0090
   KEGG R06858

24. Polyisopentenylpyrolinate:4-hydroxybenzoate nonaprenyltransferase (MNXR59756_i), EC 2.5.1.-, 2.5.1.39
   H(+) + diphosphate(3-) + 4-Hydroxy-3-polyprenylbenzoate ⇌ 4-hydroxybenzoate + all-trans-Polyprenyl diphosphate  (intracellular)
   Genes: YPZ3_0268
   KEGG R05000

25. chorismate pyruvate-lyase (4-hydroxybenzoate-forming) (MNXR1161_i), EC 4.1.3.40
   4-hydroxybenzoate + pyruvate ⇌ chorismate(2-)  (intracellular)
   Genes: YPZ3_0267
   KEGG R01302

26. chorismate hydroxymutase (MNXR3070_i), EC 5.4.4.2, 5.4.99.6
   chorismate(2-) ⇌ isochorismate(2-)  (intracellular)
   Genes: YPZ3_2234
   KEGG R01717

27. all-trans-octaprenyl-diphosphate:4-hydroxybenzoate 3-octaprenyltransferase (MNXR55621_i), EC 2.5.1.-, 2.5.1.39
   4-hydroxybenzoate + all-trans-Octaprenyl diphosphate ⇌ diphosphate(3-) + 4-hydroxy-3-octaprenylbenzoate  (intracellular)
   Genes: YPZ3_0268
   KEGG R05615

28. L-tyrosine:2-oxoglutarate aminotransferase (MNXR32524_i), EC 2.6.1.1, 2.6.1.5, 2.6.1.57, 2.6.1.9
   2-oxoglutarate + L-tyrosine zwitterion ⇌ 3-(4-hydroxyphenyl)pyruvate + L-glutamate  (intracellular)
   Genes: YPZ3_1287 or YPZ3_1412 or YPZ3_0277
   KEGG R00734